Pyruvate metabolism in Enterococcus faecalis TX1322
Subsystem of AGORA2 Enterococcus faecalis TX1322, a genome-scale metabolic model of Enterococcus faecalis TX1322, version 2.01. It holds 19 reactions and 22 genes.

1. acetaldehyde dehydrogenase (acetylating), EC 1.2.1.10
   Acetaldehyde + CoA + NAD+ <-> Acetyl-CoA + H+ + NADH  (cytosol)
   Genes: 525278.3.peg.1745

2. Acetyl-CoA:carbon-dioxide ligase (ADP-forming), EC 6.4.1.2
   Acetyl-CoA + Carboxybiotin-carboxyl-carrier protein -> Holocarboxylase (biotin covalent bound to Lys residue of apoC) + Malonyl-CoA  (cytosol)
   Genes: 525278.3.peg.15 and 525278.3.peg.16

3. Pyruvate-flavodoxin oxidoreductase (EC 1.2.7.-), EC 1.2.7.1
   Acetyl-CoA + CO2 + Reduced ferredoxin <-> CoA + Oxidized ferredoxin + H+ + Pyruvate  (cytosol)
   Genes: 525278.3.peg.1182 or 525278.3.peg.49

4. D-Lactate Dehydrogenase, EC 1.1.1.28
   D-lactate + NAD+ <-> H+ + NADH + Pyruvate  (cytosol)
   Genes: 525278.3.peg.1903

5. pyruvate formate lyase, EC 2.3.1.54
   CoA + Pyruvate -> Acetyl-CoA + Formate  (cytosol)
   Genes: 525278.3.peg.489 and 525278.3.peg.490

6. phosphotransacetylase, EC 2.3.1.8
   Acetyl-CoA + phosphate <-> Acetyl phosphate + CoA  (cytosol)
   Genes: 525278.3.peg.1794

7. acetate kinase, EC 2.7.2.1
   Acetate + ATP <-> Acetyl phosphate + ADP  (cytosol)

8. alcohol dehydrogenase (glycerol), EC 1.1.1.1
   D-Glyceraldehyde + H+ + NADH <-> Glycerol + NAD+  (cytosol)
   Genes: 525278.3.peg.1078 or 525278.3.peg.1745 or 525278.3.peg.469

9. alcohol dehydrogenase (butanol), EC 1.1.1.-
   butanol + NAD+ <-> Butanal + H+ + NADH  (cytosol)
   Genes: 525278.3.peg.2530

10. Dihydroxyacetone phosphotransferase, EC 2.7.1.121
   glycerone + Phosphoenolpyruvate -> Dihydroxyacetone phosphate + Pyruvate  (cytosol)
   Genes: 525278.3.peg.667 and 525278.3.peg.668 and 525278.3.peg.669 and 525278.3.peg.670

11. Methylglyoxal Synthase, EC 4.2.3.3
   Dihydroxyacetone phosphate -> methylglyoxal + phosphate  (cytosol)
   Genes: 525278.3.peg.1784

12. Lactoylglutathione Lyase, EC 4.4.1.5
   Reduced glutathione + methylglyoxal -> (R)-S-lactoylglutathionate(1-)  (cytosol)
   Genes: 525278.3.peg.919

13. Hydroxyacylglutathione Hydrolase, EC 3.1.2.6
   H2O + (R)-S-lactoylglutathionate(1-) -> Reduced glutathione + H+ + D-lactate  (cytosol)
   Genes: 525278.3.peg.1254

14. D-Lactate dehydrogenase irreversible, EC 1.1.2.4, 1.1.2.5
   2 Ferricytochrome c + D-lactate -> 2 Ferrocytochrome C + 2 H+ + Pyruvate  (cytosol)
   Genes: 525278.3.peg.1903

15. D-lactate dehydrogenase, EC 1.1.2.4
   D-lactate + Ubiquinone-8 -> Pyruvate + Ubiquinol-8  (cytosol)
   Genes: 525278.3.peg.1903

16. Lactaldehyde Dehydrogenase, EC 1.2.1.22
   H2O + (S)-lactaldehyde + NAD+ -> 2 H+ + L-lactate + NADH  (cytosol)
   Genes: 525278.3.peg.2474

17. L-Lactate dehydrogenase, irreversible
   2 Ferricytochrome c + L-lactate -> 2 Ferrocytochrome C + 2 H+ + Pyruvate  (cytosol)
   Genes: 525278.3.peg.1479 or 525278.3.peg.2473

18. L-Lactate dehydrogenase (ubiquinone), EC 1.1.2.3
   L-lactate + Ubiquinone-8 -> Pyruvate + Ubiquinol-8  (cytosol)
   Genes: 525278.3.peg.1479 or 525278.3.peg.2473

19. L-Lactate dehydrogenase (menaquinone), EC 1.1.2.3
   L-lactate + Menaquinone 8 -> Menaquinol 8 + Pyruvate  (cytosol)
   Genes: 525278.3.peg.1479 or 525278.3.peg.2473

Genes: 525278.3.peg.1745, 525278.3.peg.15, 525278.3.peg.16, 525278.3.peg.1078, 525278.3.peg.469, 525278.3.peg.2530, 525278.3.peg.667, 525278.3.peg.668, 525278.3.peg.669, 525278.3.peg.670, 525278.3.peg.1903, 525278.3.peg.1254, 525278.3.peg.2474, 525278.3.peg.919, 525278.3.peg.1479, 525278.3.peg.2473, 525278.3.peg.1784, 525278.3.peg.489, 525278.3.peg.490, 525278.3.peg.1182, 525278.3.peg.49, 525278.3.peg.1794